Folate metabolism in Escherichia coli BCE006 MS 23
Subsystem of AGORA2 Escherichia coli BCE006 MS 23, a genome-scale metabolic model of Escherichia coli BCE006 MS 23, version 2.01. It holds 29 reactions and 34 genes.

- chorismate + L-glutamine => 4-amino-4-deoxychorismate + L-glutamate in the cytosol. 4-amino-4-deoxychorismate synthase (EC 2.6.1.85), encoded by 1125637.3.1996_22.peg or 1125637.3.3698_21.peg.
- 4-amino-4-deoxychorismate => 4-Aminobenzoate + H+ + Pyruvate in the cytosol. 4-aminobenzoate synthase (EC 4.1.3.38), encoded by 1125637.3.1174.peg.
- 2-Amino-4-hydroxy-6-hydroxymethyl-7,8-dihydropteridine + 4-Aminobenzoate => Dihydropteroate + H2O in the cytosol. dihydropteroate synthase (EC 2.5.1.15), encoded by (ECBCE006MS23_RS17945 or WP_000764731.1) or WP_001508516.1.
- ATP + Dihydropteroate + L-glutamate => ADP + 7,8-Dihydrofolate + H+ + phosphate in the cytosol. dihydrofolate synthase (EC 6.3.2.12), encoded by 1125637.3.2525_11_19.peg.
- 7,8-Dihydrofolate + NADP+ <=> Folate + NADPH in the cytosol. dihydrofolate reductase (EC 1.5.1.3), encoded by ECBCE006MS23_RS08780 or (ECBCE006MS23_RS00310 or WP_000624375.1).
- 7,8-Dihydrofolate + H+ + NADPH <=> NADP+ + 5,6,7,8-Tetrahydrofolate in the cytosol. Dihydrofolate Reductase (EC 1.5.1.3), encoded by 1125637.3.52_12.peg.
- 5-formyltetrahydrofolate(2-) + L-glutamate <=> H+ + N-Formyl-L-glutamate + 5,6,7,8-Tetrahydrofolate in the cytosol. 5-Formyltetrahydrofolate:L-glutamate N-formiminotransferase, encoded by ECBCE006MS23_RS18445 or WP_000004473.1 or WP_001300269.1 or ECBCE006MS23_RS29255.
- ATP + L-glutamate + 5,6,7,8-Tetrahydrofolate => ADP + H+ + phosphate + Tetrahydrofolyl-[Glu](2) in the cytosol. TetrahydrofolateL-glutamate gamma-ligase (ADP-forming) (EC 6.3.2.17), encoded by 1125637.3.2525_11_19.peg.
- 5-Formiminotetrahydrofolate + L-glutamate <=> N-Formimidoyl-L-glutamate + H+ + 5,6,7,8-Tetrahydrofolate in the cytosol. Glutamate formiminotransferase (EC 2.1.2.5) @ Glutamate formyltransferase, encoded by WP_001300269.1 or ECBCE006MS23_RS29255 or ECBCE006MS23_RS18445 or WP_000004473.1.
- Glycine + NAD+ + 5,6,7,8-Tetrahydrofolate => CO2 + 5,10-Methylenetetrahydrofolate + NADH + Ammonium in the cytosol. Glycine Cleavage System (EC 2.1.2.10), encoded by WP_001028614.1 or ECBCE006MS23_RS13825.
- 5-Methyltetrahydrofolate + NADP+ <=> 2 H+ + 5,10-Methylenetetrahydrofolate + NADPH in the cytosol. methylenetetrahydrofolate reductase NADPH2 (EC 1.5.1.20), encoded by WP_000007523.1 or ECBCE006MS23_RS22070.
- 5,10-Methylenetetrahydrofolate + NADP+ <=> 5,10-Methenyltetrahydrofolate + NADPH in the cytosol. Methylenetetrahydrofolate Dehydrogenase (NADP) (EC 1.5.1.5), encoded by ECBCE006MS23_RS02845 and ECBCE006MS23_RS02845.
- 5-formyltetrahydrofolate(2-) + H+ <=> H2O + 5,10-Methenyltetrahydrofolate in the cytosol. aminomethyltransferase, encoded by WP_001028614.1 or ECBCE006MS23_RS13825.
- H2O + 5,10-Methenyltetrahydrofolate <=> 10-Formyltetrahydrofolate + H+ in the cytosol. Methenyltetrahydrofolate Cyclohydrolase (EC 3.5.4.9), encoded by ECBCE006MS23_RS02845 and ECBCE006MS23_RS02845.
- 10-Formyltetrahydrofolate + ATP + 4 L-glutamate => 10-formyltetrahydrofolate-[Glu](5) + ADP + 3 H2O + H+ + phosphate in the cytosol. Folylpolyglutamate Synthetase (10Fthf) (EC 6.3.2.17), encoded by ECBCE006MS23_RS12955 and ECBCE006MS23_RS12955.
- 10-Formyltetrahydrofolate + H2O => Formate + H+ + 5,6,7,8-Tetrahydrofolate in the cytosol. formyltetrahydrofolate deformylase (EC 3.5.1.10), encoded by WP_001508590.1 or ECBCE006MS23_RS06940.
- N2-Formyl-N1-(5-phospho-D-ribosyl)glycinamide + 2 H+ + 5,6,7,8-Tetrahydrofolate <=> N1-(5-Phospho-D-ribosyl)glycinamide + H2O + 5,10-Methenyltetrahydrofolate in the cytosol. rxn03005, encoded by WP_001028614.1 or ECBCE006MS23_RS13825.
- 2-Amino-4-hydroxy-6-hydroxymethyl-7,8-dihydropteridine diphosphate + 4-Aminobenzoate => Dihydropteroate + Diphosphate in the cytosol. dihydropteroate synthase (EC 2.5.1.15), encoded by 1125637.3.3528.peg.
- 7,8-dihydroneopterin 3-triphosphate(4-) + 3 H2O => Dihydroneopterin + 2 H+ + 3 phosphate in the cytosol. alkaline phosphatase (Dihydroneopterin) (EC 3.1.3.1), encoded by ECBCE006MS23_RS02090 or WP_001351635.1.
- Dihydroneopterin => 2-Amino-4-hydroxy-6-hydroxymethyl-7,8-dihydropteridine + glycolaldehyde in the cytosol. dihydroneopterin aldolase (EC 4.1.2.25), encoded by 1125637.3.3396_7.peg.
- 2-Amino-4-hydroxy-6-hydroxymethyl-7,8-dihydropteridine + ATP => 2-Amino-4-hydroxy-6-hydroxymethyl-7,8-dihydropteridine diphosphate + AMP + H+ in the cytosol. 2-amino-4-hydroxy-6-hydroxymethyldihydropteridine diphosphokinase (EC 2.7.6.3), encoded by 1125637.3.150.peg.
- meso-2,6-Diaminoheptanedioate + H2O + NADP+ <=> H+ + L-2-Amino-6-oxopimelate + NADPH + Ammonium in the cytosol. Meso-diaminopimelate D-dehydrogenase (EC 1.4.1.16), encoded by 1125637.3.3074.peg.
- 7,8-dihydroneopterin 3-triphosphate(4-) + H2O => Dihydroneopterin monophosphate + H+ + Diphosphate in the cytosol. Dihydroneopterin triphosphate pyrophosphatase (EC 3.6.1.-), no gene assigned.
- Dihydroneopterin monophosphate + H2O => Dihydroneopterin + phosphate in the cytosol. Dihydroneopterin monophosphate dephosphorylase (EC 3.6.1.-), no gene assigned.
- 5-formyltetrahydrofolate(2-) + ATP => ADP + 5,10-Methenyltetrahydrofolate + phosphate in the cytosol. 5-Formethyltetrahydrofolate Cyclo-Ligase (EC 6.3.3.2), encoded by ECBCE006MS23_RS16005 or WP_001416800.1.
- GTP + H2O => Formamidopyrimidine nucleoside triphosphate in the cytosol. GTP 7, 8-8, 9-Dihydrolase (EC 3.5.4.16), encoded by ECBCE006MS23_RS12095 or (ECBCE006MS23_RS20660 or WP_001509182.1).
- Formamidopyrimidine nucleoside triphosphate + H2O => 2,5-Diaminopyrimidine nucleoside triphosphate + Formate + H+ in the cytosol. Formamidopyrimidine Nucleoside Triphosphate 7, 8-8, 9-Dihydrolase (EC 3.5.4.16), encoded by ECBCE006MS23_RS12095 or (WP_001509182.1 or ECBCE006MS23_RS20660).
- 2,5-Diaminopyrimidine nucleoside triphosphate => 2,5-Diamino-6-(5-triphosphoryl-3,4-trihydroxy-2-oxopentyl)- amino-4-oxopyrimidine in the cytosol. GTP 7, 8-8, 9-Dihydrolase (EC 3.5.4.16), encoded by ECBCE006MS23_RS12095 or (ECBCE006MS23_RS20660 or WP_001509182.1).
- 7,8-dihydroneopterin 3-triphosphate(4-) + H2O => 2,5-Diamino-6-(5-triphosphoryl-3,4-trihydroxy-2-oxopentyl)- amino-4-oxopyrimidine in the cytosol. 2-Amino-4-Hydroxy-6- (Erythro-1, 2, 3-Trihydroxypropyl) Dihydropteridine Triphosphate 7, 8-8, 9-Dihydrolase (EC 3.5.4.16), encoded by ECBCE006MS23_RS12095 or (ECBCE006MS23_RS20660 or WP_001509182.1).